Xenobiotic tolerance in an organism or community that the file does not name
Subsystem of SRR9219922.asm1 (Gibbons-Lab/2021_microbiome_course_data), a genome-scale metabolic model of an organism or community that the file does not name. It holds 10 reactions and 2 genes.
The model file names no subsystems; reactions are grouped by the subsystem or pathway that their identifiers have in BiGG, VMH, KEGG or MetaCyc, so a group may be only a fragment of its pathway.

1. TNT nitroreductase 4 Hydroxylamino 2 6 dinitrotoluene
   H+ + 2 Nicotinamide adenine dinucleotide phosphate - reduced + 2 4 6 Trinitrotoluene => 4 Hydroxylamino 2 6 dinitrotoluene + H2O + 2 Nicotinamide adenine dinucleotide phosphate  (cytosol)
   Genes: k141_136_12 or k141_426_25

2. 2 4 6 dinitrotoluene meisenheimer dihydrideTNT derived hydroxylamines condensation
   4 Hydroxylamino 2 6 dinitrotoluene + 2 4 6 trinitrotoluene Meisenheimer dihydride complex => N N bis 3 5 dinitrotolyl amine + H2O + Nitrite  (cytosol)
   Genes: none (spontaneous)

3. N N bis 3 5 dinitrotolyl  amine extrusion pump
   N N bis 3 5 dinitrotolyl amine [cytosol] + H+ [periplasm] => N N bis 3 5 dinitrotolyl amine [extracellular space] + H+ [cytosol]

4. TNT nitroreductase 4 Hydroxylamino 2 6 dinitrotoluene
   H+ + 2 Nicotinamide adenine dinucleotide - reduced + 2 4 6 Trinitrotoluene => 4 Hydroxylamino 2 6 dinitrotoluene + H2O + 2 Nicotinamide adenine dinucleotide  (cytosol)
   Genes: k141_426_25

5. TNT nitroreductase 2 Hydroxylamino 4 6 dinitrotoluene
   H+ + 2 Nicotinamide adenine dinucleotide phosphate - reduced + 2 4 6 Trinitrotoluene => 2 Hydroxylamino 4 6 dinitrotoluene + H2O + 2 Nicotinamide adenine dinucleotide phosphate  (cytosol)
   Genes: k141_136_12 or k141_426_25

6. 2 4 6 dinitrotoluene meisenheimer dihydrideTNT derived hydroxylamines condensation
   2 Hydroxylamino 4 6 dinitrotoluene + 2 4 6 trinitrotoluene Meisenheimer dihydride complex => N 2 methyl 3 5 dinitrophenyl 4 methyl 3 5 dinitroaniline + H2O + Nitrite  (cytosol)
   Genes: none (spontaneous)

7. N  2 methyl 3 5 dinitrophenyl  4 methyl 3 5 dinitroaniline extrusion pump
   N 2 methyl 3 5 dinitrophenyl 4 methyl 3 5 dinitroaniline [cytosol] + H+ [periplasm] => N 2 methyl 3 5 dinitrophenyl 4 methyl 3 5 dinitroaniline [extracellular space] + H+ [cytosol]

8. TNT nitroreductase 2 Hydroxylamino 4 6 dinitrotoluene
   H+ + 2 Nicotinamide adenine dinucleotide - reduced + 2 4 6 Trinitrotoluene => 2 Hydroxylamino 4 6 dinitrotoluene + H2O + 2 Nicotinamide adenine dinucleotide  (cytosol)
   Genes: k141_426_25

9. TNT nitroreductase Meisenheimer monohydride complex forming
   H+ + Nicotinamide adenine dinucleotide phosphate - reduced + 2 2 4 6 Trinitrotoluene => Nicotinamide adenine dinucleotide phosphate + 2 2 4 6 Trinitrotoluene Meisenheimer monohydride complex  (cytosol)
   Genes: k141_426_25

10. TNT nitroreductase Meisenheimer dihydride complex forming
   H+ + Nicotinamide adenine dinucleotide phosphate - reduced + 2 2 4 6 Trinitrotoluene Meisenheimer monohydride complex => Nicotinamide adenine dinucleotide phosphate + 2 2 4 6 trinitrotoluene Meisenheimer dihydride complex  (cytosol)
   Genes: k141_426_25

Genes: k141_136_12, k141_426_25